TCA cycle in an organism or community that the file does not name
Subsystem of SRR9206120.asm1 (Gibbons-Lab/2021_microbiome_course_data), a genome-scale metabolic model of an organism or community that the file does not name. It holds 5 reactions and 9 genes.
The model file names no subsystems; reactions are grouped by the subsystem or pathway that their identifiers have in BiGG, VMH, KEGG or MetaCyc, so a group may be only a fragment of its pathway.

reaction | equation | compartment | EC | gene rule | PMID
FRD5 | Fumarate + Menaquinol 6 → Menaquinone 6 + Succinate | cytosol | 1.3.99.1 | - | -
2-oxoglutarate synthase (rev) | 2-Oxoglutarate + CoA + Oxidized ferredoxin → H+ + CO2 + Reduced ferredoxin + Succinyl-CoA | cytosol | 1.2.7.3 | k141_94_77 and k141_94_78 | -
Pyruvate carboxylase | ATP + Bicarbonate + Pyruvate → ADP + H+ + Oxaloacetate + Phosphate | cytosol | 6.4.1.1 | k141_63_43 or k141_65_29 or k141_78_23 or k141_78_24 or (k141_65_29 and k141_78_23) | -
Pyruvate dehydrogenase (dihydrolipoamide dehydrogenase) reversible | Dihydrolipoamide + NAD+ → H+ + Lipoamide + NADH | cytosol | 1.8.1.4 | k141_108_27 or k141_14_27 or k141_88_39 | -
Oxoglutarate dehydrogenase (lipoamide) | 2-Oxoglutarate + H+ + Lipoamide ⇌ CO2 + S Succinyldihydrolipoamide | cytosol | 1.2.4.2 | - | -